One subsystem of AGORA 1.03 Eggerthella sp. 1_3_56FAA, a genome-scale metabolic model of Eggerthella sp. 1_3_56FAA: 11 reactions and 13 genes.

reaction | equation | compartment | EC | gene rule | PMID
Carbamoyl-Phosphate Synthase (Glutamine-Hydrolysing) | 2 ATP + L-glutamine + H2O + Bicarbonate -> 2 ADP + Carbamoyl phosphate + L-glutamate(1-) + 2 H+ + phosphate | cytosol | 6.3.5.5 | 665943.3.peg.2966 and 665943.3.peg.2967 | -
aspartate carbamoyltransferase | L-aspartate(1-) + Carbamoyl phosphate -> N-Carbamoyl-L-aspartate + H+ + phosphate | cytosol | 2.1.3.2 | 665943.3.peg.2972 | -
Dihydroorotase | (S)-dihydroorotate + H2O <-> N-Carbamoyl-L-aspartate + H+ | cytosol | 3.5.2.3 | 665943.3.peg.2971 | -
CTP Synthase (Glutamine) | ATP + L-glutamine + H2O + UTP -> ADP + CTP + L-glutamate(1-) + 2 H+ + phosphate | cytosol | 6.3.4.2 | 665943.3.peg.2413 | -
dihydoorotic acid dehydrogenase (quinone8) | (S)-dihydroorotate + Ubiquinone-8 -> Orotate + Ubiquinol-8 | cytosol | - | 665943.3.peg.2959 and 665943.3.peg.2960 | -
Orotidine-5-phosphate pyrophosphate phosphoribosyltransferase | Orotate + 5-Phospho-alpha-D-ribose 1-diphosphate -> Orotidine 5-phosphate + Diphosphate | cytosol | - | 665943.3.peg.1598 | -
Orotidine-5-Phosphate Decarboxylase | H+ + Orotidine 5-phosphate -> CO2 + UMP | cytosol | 4.1.1.23 | 665943.3.peg.2958 | -
dihydroorotic acid (menaquinone-8) | (S)-dihydroorotate + Menaquinone 8 -> Menaquinol 8 + Orotate | cytosol | - | 665943.3.peg.2959 and 665943.3.peg.2960 | -
Fumarate dependent DHORD | (S)-dihydroorotate + Fumarate -> Orotate + Succinate | cytosol | 1.3.98.1 | - | -
(S)-Dihydroorotateoxygen oxidoreductase | (S)-dihydroorotate + O2 -> Hydrogen peroxide + Orotate | cytosol | 1.3.99.11 | 665943.3.peg.2959 and 665943.3.peg.2960 | -
yUMP synthetase | alpha-D-Ribose 5-phosphate + uracil <-> H2O + Pseudouridine 5-phosphate | cytosol | - | (665943.3.peg.2837 and 665943.3.peg.669) or (665943.3.peg.2855 and 665943.3.peg.300) | -

Subsystem: Pyrimidine synthesis